Glutamate metabolism in Streptococcus agalactiae FSL S3 268
Subsystem of AGORA2 Streptococcus agalactiae FSL S3 268, a genome-scale metabolic model of Streptococcus agalactiae FSL S3 268, version 2.01. It holds 6 reactions and 6 genes.

reaction | equation | compartment | EC | gene rule | PMID
glutamate racemase | D-Glutamate ⇌ L-glutamate | cytosol | 5.1.1.3 | 1154802.3.985.peg | -
L-Alanine Transaminase | 2-Oxoglutarate + L-alanine ⇌ L-glutamate + Pyruvate | cytosol | 2.6.1.2 | 1154802.3.521.peg | -
ATP:L-glutamate 1-phosphotransferase | ATP + L-glutamate + proton ⇌ ADP + L-Glutamyl 1-phosphate | cytosol | - | WP_001096752.1 or SAG0044_RS112400 | -
Glutamine Synthetase | ATP + L-glutamate + Ammonium → ADP + L-glutamine + proton + hydrogenphosphate | cytosol | 6.3.1.2 | 1154802.3.1791_18.peg | -
glutamate dehydrogenase (NADP) | L-glutamate + Water + Nicotinamide adenine dinucleotide phosphate ⇌ 2-Oxoglutarate + proton + Nicotinamide adenine dinucleotide phosphate - reduced + Ammonium | cytosol | 1.4.1.4 | 1154802.3.581_8.peg | -
1-pyrroline-5-carboxylate dehydrogenase | 1-Pyrroline-5-carboxylate + 2 Water + Nicotinamide adenine dinucleotide → L-glutamate + proton + Nicotinamide adenine dinucleotide - reduced | cytosol | 1.5.1.12 | - | -